A KEGG organism pathway
Organism: Prosthecochloris sp. CIB 2401 (Prokaryotes > Bacteria > Chlorobiota > Prosthecochloris)
Projected from a reference pathway through KEGG orthologs, so not all of it need apply to this organism.

[Interactions and regulation (reference wiring, genes placed by orthology)]
  Orthophosphate is linked to the complex of pstB + pstA + pstC + pstS1 (relation type not given).
  Lipopolysaccharide is linked to the complex of tagH + Ptc2401_00333 [wzm] (relation type not given).
  Molybdate is linked to the complex of potA + cysW_1/cysW_2 + modA/Ptc2401_01790 [modA] (relation type not given).
  Lipoprotein is linked to the complex of lolD_1/lolD_2 + macB_1 group (macB_1, lolE_1, lolE_2, lolE_3) + macB_1 group (relation type not given).
  Lipopolysaccharide is linked to the complex of lptB + Ptc2401_01922 [lptG] + Ptc2401_01453 [lptF] (relation type not given).
  Betaine/Choline/L-Proline is linked to the complex of gbuA + opuAB + gbuC (relation type not given).
  Phospholipid is linked to the complex of metN + mlaE + Ptc2401_00476 [mlaD] (relation type not given).
  Adenosine/Inosine/Uridine is linked to the complex of tmpC + Ptc2401_01846 [nupC] + rbsA + Ptc2401_01214 [nupB] (relation type not given).
  Zinc cation is linked to the complex of adcC + znuB + Ptc2401_00146 [znuA] (relation type not given).
  Cobalt ion is linked to nikMN (relation type not given).
  Nickel is linked to nikMN (relation type not given).

[Genes]
  modA (Ptc2401_00434): Molybdate-binding periplasmic protein precursor [K02020]
  Ptc2401_01790: Putative binding protein precursor [K02020]
  cysW_1 (Ptc2401_00436): Sulfate transport system permease protein CysW [K02018]
  cysW_2 (Ptc2401_01789): Sulfate transport system permease protein CysW [K02018]
  potA (Ptc2401_00437): Spermidine/putrescine import ATP-binding protein PotA [K02017; EC 7.3.2.5]
  gbuC (Ptc2401_00063): Glycine betaine/carnitine transport binding protein GbuC precursor [K02002]
  opuAB (Ptc2401_00064): Glycine betaine transport system permease protein OpuAB [K02001]
  gbuA (Ptc2401_00065): Glycine betaine/carnitine transport ATP-binding protein GbuA [K02000; EC 7.6.2.9]
  Ptc2401_00476: virulence factor Mce family protein [K02067]
  mlaE (Ptc2401_00478): putative phospholipid ABC transporter permease protein MlaE [K02066]
  metN (Ptc2401_00477): Methionine import ATP-binding protein MetN [K02065]
  tmpC (Ptc2401_01085): Purine nucleoside receptor A [K07335]
  Ptc2401_01214: ABC-type uncharacterized transport system, permease component [K23535]
  Ptc2401_01846: L-arabinose transporter permease protein [K23536]
  rbsA (Ptc2401_01213): Ribose import ATP-binding protein RbsA [K23537]
  pstS1 (Ptc2401_01029): Phosphate-binding protein PstS 1 precursor [K02040]
  pstC (Ptc2401_01030): Phosphate transport system permease protein PstC [K02037]
  pstA (Ptc2401_01031): Phosphate transport system permease protein PstA [K02038]
  pstB (Ptc2401_01032): Phosphate import ATP-binding protein PstB [K02036; EC 7.3.2.1]
  Ptc2401_00146: putative periplasmic iron-binding protein precursor [K09815]
  znuB (Ptc2401_00148): High-affinity zinc uptake system membrane protein ZnuB [K09816]
  adcC (Ptc2401_00147): putative zinc transport system ATP-binding protein AdcC [K09817; EC 7.2.2.20]
  nikMN (Ptc2401_00931): Energy-coupling factor transporter probable substrate-capture protein NikMN [K02007]
  Ptc2401_00333: ABC-2 type transporter [K09690]
  tagH (Ptc2401_00334): Teichoic acids export ATP-binding protein TagH [K09691; EC 7.5.2.14]
  macB_1 (Ptc2401_00401): Macrolide export ATP-binding/permease protein MacB [K09808]
  lolE_1 (Ptc2401_00572): Lipoprotein-releasing system transmembrane protein LolE [K09808]
  lolE_2 (Ptc2401_01113): Lipoprotein-releasing system transmembrane protein LolE [K09808]
  lolE_3 (Ptc2401_01114): Lipoprotein-releasing system transmembrane protein LolE [K09808]
  lolD_1 (Ptc2401_00443): Lipoprotein-releasing system ATP-binding protein LolD [K09810; EC 7.6.2.-]
  lolD_2 (Ptc2401_00632): Lipoprotein-releasing system ATP-binding protein LolD [K09810; EC 7.6.2.-]
  Ptc2401_01453: lipopolysaccharide ABC transporter permease LptF [K07091]
  Ptc2401_01922: lipopolysaccharide ABC transporter permease [K11720]
  lptB (Ptc2401_02014): Lipopolysaccharide export system ATP-binding protein LptB [K06861; EC 7.5.2.5]
  ftsX (Ptc2401_01844): Cell division protein FtsX [K09811]
  ftsE (Ptc2401_01613): Cell division ATP-binding protein FtsE [K09812]
  msbA (Ptc2401_00343): Lipid A export ATP-binding/permease protein MsbA [K11085; EC 7.5.2.6]
  yheI (Ptc2401_00611): putative multidrug resistance ABC transporter ATP-binding/permease protein YheI [K18889]
  Ptc2401_00404: putative ABC transporter ATP-binding protein [K18890]
  apxIB (Ptc2401_01503): RTX-I toxin determinant B [K12541]
  prsD_1 (Ptc2401_00316): Type I secretion system ATP-binding protein PrsD [K12536]
  prsD_2 (Ptc2401_00317): Type I secretion system ATP-binding protein PrsD [K12536]
  Ptc2401_01827: putative ABC transporter ATP-binding protein [K16012]
  cydD (Ptc2401_01826): ATP-binding/permease protein CydD [K16013]

The pathway described above: ABC transporters - Prosthecochloris sp. CIB 2401
KEGG pathway proc02010
Class: Environmental Information Processing > Membrane transport
